One subsystem of Tepidimicrobiaceae_MAG_04_testmultiplegenomes (TheMEMOLab/SalmonMicrobialGenomeAtlas_SMGA), a genome-scale metabolic model of an organism or community that the file does not name: 4 reactions and 6 genes.

1. Adenine Phosphoribosyltransferase, EC 2.4.2.7, 2.4.2.8
   Adenine + 5-Phospho-alpha-D-ribose 1-diphosphate => AMP + Diphosphate  (cytosol)
   Genes: Tepidimicrobiaceae_MAG_04__testmultiplegenomes.RAST.CDS.420

2. Guanine Phosphoribosyltransferase, EC 2.4.2.22, 2.4.2.7, 2.4.2.8
   Guanine + 5-Phospho-alpha-D-ribose 1-diphosphate => GMP + Diphosphate  (cytosol)
   Genes: Tepidimicrobiaceae_MAG_04__testmultiplegenomes.RAST.CDS.1369 or Tepidimicrobiaceae_MAG_04__testmultiplegenomes.RAST.CDS.1286

3. Hypoxanthine Phosphoribosyltransferase (Hypoxanthine), EC 2.4.2.8
   Hypoxanthine + 5-Phospho-alpha-D-ribose 1-diphosphate => IMP + Diphosphate  (cytosol)
   Genes: Tepidimicrobiaceae_MAG_04__testmultiplegenomes.RAST.CDS.1286 or Tepidimicrobiaceae_MAG_04__testmultiplegenomes.RAST.CDS.1369

4. uracil phosphoribosyltransferase, EC 2.4.2.9
   5-Phospho-alpha-D-ribose 1-diphosphate + uracil => Diphosphate + UMP  (cytosol)
   Genes: Tepidimicrobiaceae_MAG_04__testmultiplegenomes.RAST.CDS.347 and (Tepidimicrobiaceae_MAG_04__testmultiplegenomes.RAST.CDS.1101 or Tepidimicrobiaceae_MAG_04__testmultiplegenomes.RAST.CDS.637)

Genes: Tepidimicrobiaceae_MAG_04__testmultiplegenomes.RAST.CDS.420, Tepidimicrobiaceae_MAG_04__testmultiplegenomes.RAST.CDS.1369, Tepidimicrobiaceae_MAG_04__testmultiplegenomes.RAST.CDS.1286, Tepidimicrobiaceae_MAG_04__testmultiplegenomes.RAST.CDS.347, Tepidimicrobiaceae_MAG_04__testmultiplegenomes.RAST.CDS.1101, Tepidimicrobiaceae_MAG_04__testmultiplegenomes.RAST.CDS.637

Subsystem: Nucleotide salvage pathway